One subsystem of SRR9274662.asm1 (Gibbons-Lab/2021_microbiome_course_data), a genome-scale metabolic model of an organism or community that the file does not name: 19 reactions and 17 genes.
The model file names no subsystems; reactions are grouped by the subsystem or pathway that their identifiers have in BiGG, VMH, KEGG or MetaCyc, so a group may be only a fragment of its pathway.

1. L 3 aminoisobutyrate transaminase
   L-Alanine + (S)-Methylmalonate semialdehyde <-> L-3-Amino-isobutanoate + Pyruvate  (cytosol)
   Genes: k141_92_31

2. 2-aceto-2-hydroxybutanoate synthase, EC 2.2.1.6
   2-Oxobutanoate + H+ + Pyruvate -> (S)-2-Aceto-2-hydroxybutanoate + CO2  (cytosol)
   Genes: k141_105_10 or k141_90_117 or (k141_105_10 and k141_90_117)

3. Ketol-acid reductoisomerase (2-Acetolactate), EC 1.1.1.86
   (S)-2-Aceto-2-hydroxybutanoate + H+ + NADPH <-> (R)-2,3-Dihydroxy-3-methylpentanoate + NADP+  (cytosol)
   Genes: k141_105_13

4. Dihydroxy-acid dehydratase (2,3-dihydroxy-3-methylpentanoate), EC 4.2.1.9
   (R)-2,3-Dihydroxy-3-methylpentanoate -> (S)-3-Methyl-2-oxopentanoate + H2O  (cytosol)
   Genes: k141_105_9

5. Isoleucine transaminase, EC 2.6.1.42
   2-Oxoglutarate + L-Isoleucine <-> (S)-3-Methyl-2-oxopentanoate + L-Glutamate  (cytosol)
   Genes: k141_69_123

6. Leucine transaminase, EC 2.6.1.42, 2.6.1.6, 2.6.1.67
   2-Oxoglutarate + L-Leucine <-> 4-Methyl-2-oxopentanoate + L-Glutamate  (cytosol)
   Genes: k141_69_123

7. Valine transaminase, EC 2.6.1.42, 2.6.1.6
   2-Oxoglutarate + L-Valine <-> 3-Methyl-2-oxobutanoate + L-Glutamate  (cytosol)
   Genes: k141_63_35 or k141_69_123

8. 2-isopropylmalate synthase, EC 2.3.3.13
   3-Methyl-2-oxobutanoate + Acetyl-CoA + H2O -> 3-Carboxy-3-hydroxy-4-methylpentanoate + CoA + H+  (cytosol)
   Genes: k141_23_202 or k141_23_205

9. 2-isopropylmalate hydratase, EC 4.2.1.33
   2-Isopropylmaleate + H2O <-> 3-Carboxy-3-hydroxy-4-methylpentanoate  (cytosol)
   Genes: k141_23_203 or k141_23_204 or (k141_23_203 and k141_23_204)

10. Acetolactate synthase, EC 2.2.1.6
   H+ + 2 Pyruvate -> (S)-2-Acetolactate + CO2  (cytosol)
   Genes: k141_105_10 or k141_90_117 or (k141_105_10 and k141_90_117)

11. Ketol-acid reductoisomerase (2,3-dihydroxy-3-methylbutanoate), EC 1.1.1.383, 1.1.1.86
   (R)-2,3-Dihydroxy-3-methylbutanoate + NADP+ <-> (S)-2-Acetolactate + H+ + NADPH  (cytosol)
   Genes: k141_105_13

12. Dihydroxy-acid dehydratase (2,3-dihydroxy-3-methylbutanoate), EC 4.2.1.9
   (R)-2,3-Dihydroxy-3-methylbutanoate -> 3-Methyl-2-oxobutanoate + H2O  (cytosol)
   Genes: k141_105_9

13. 3-isopropylmalate dehydrogenase, EC 1.1.1.85
   3-Carboxy-2-hydroxy-4-methylpentanoate + NAD+ -> 3-Carboxy-4-methyl-2-oxopentanoate + H+ + NADH  (cytosol)
   Genes: k141_105_16 or k141_23_200

14. 2-Oxo-4-methyl-3-carboxypentanoate decarboxylation, EC 1.1.1.85
   3-Carboxy-4-methyl-2-oxopentanoate + H+ -> 4-Methyl-2-oxopentanoate + CO2  (cytosol)
   Genes: k141_105_16 or k141_23_200 (can also be spontaneous)

15. 3-isopropylmalate dehydratase, EC 4.2.1.33
   3-Carboxy-2-hydroxy-4-methylpentanoate <-> 2-Isopropylmaleate + H2O  (cytosol)
   Genes: k141_23_203 or k141_23_204 or (k141_23_203 and k141_23_204)

16. Isovaleryl CoA synthetase
   3-Methylbutanoic acid + ATP + CoA -> AMP + Isovaleryl-CoA + Diphosphate  (cytosol)
   Genes: k141_94_48

17. MB2CFO
   FAD + 2-methylbutanoyl-CoA -> Trans-2-Methylbut-2-enoyl-CoA + FADH2 + 4 H+  (cytosol)
   Genes: k141_23_174

18. L-threonine deaminase, EC 4.3.1.19
   L-Threonine -> 2-Oxobutanoate + Ammonium  (cytosol)
   Genes: k141_105_10 or k141_85_18 or k141_97_9

19. Isoleucine biosynthesi step i
   2-Oxobutanoate + Hydroxy ethyl Thiamin diphosphate -> (S)-2-Aceto-2-hydroxybutanoate + Thiamine diphosphate  (cytosol)
   Genes: k141_105_10

Subsystem: Valine, leucine, and isoleucine metabolism